One subsystem of Path2Models BMID000000142065, a genome-scale metabolic model of Lactobacillus fermentum (strain CECT 5716): 3 reactions and 3 genes.
The model assigns no subsystems; reactions are grouped by the KEGG pathway of their KEGG reaction, so a group may be only a fragment of its pathway. Arrows are two-way because the pipeline did not curate directions.

1. Acetyl-CoA:acetyl-CoA C-acetyltransferase, EC 2.3.1.16, 2.3.1.9
   CoA + acetoacetyl-CoA(4-) ⇌ 2 acetyl-CoA(4-)  (intracellular)
   Genes: LC40_0643

2. acetaldehyde:NAD+ oxidoreductase (CoA-acetylating), EC 1.2.1.10
   H(+) + NADH(2-) + acetyl-CoA(4-) ⇌ CoA + acetaldehyde + NAD(+)  (intracellular)
   Genes: LC40_0201

3. (S)-3-Hydroxybutanoyl-CoA:NADP+ oxidoreductase, EC 1.1.1.157, 1.1.1.35
   H(+) + acetoacetyl-CoA(4-) + NADPH ⇌ (S)-3-hydroxybutanoyl-CoA(4-) + NADP(+)  (intracellular)
   Genes: LC40_0650

Genes: LC40_0643, LC40_0650, LC40_0201

Subsystem: Benzoate degradation